Reduced_model_CF_ZeLa_P4_Bio146 (LewisLabUCSD/iCHO3K): AMINOSUGAR METABOLISM
Organism: an organism or community that the file does not name
21 reactions and 18 genes.

- atp c10h12n5o13p3 + n-acetyl-d-galactosamine -> proton + adp c10h12n5o10p2 + n-acetyl-d-galactosamine 1-phosphate in the cytosol. N-acetylgalactosamine kinase (EC 2.7.1.157, 2.7.1.162), encoded by Galk2.
- proton + Uridine 5'-triphosphate + n-acetyl-d-galactosamine 1-phosphate -> diphosphate + udp-n-acetyl-d-galactosamine in the cytosol. UDP-N-acetylgalactosamine diphosphorylase (EC 2.7.7.83), encoded by Uap1 or Uap1l1.
- udp-n-acetyl-d-glucosamine <-> udp-n-acetyl-d-galactosamine in the cytosol. UDP-N-acetylglucosamine 4-epimerase (EC 5.1.3.2, 5.1.3.7), encoded by Gale or LOC100759306.
- itp c10h11n4o14p3 + n-acetyl-d-galactosamine -> proton + idp c10h11n4o11p2 + n-acetyl-d-galactosamine 1-phosphate in the cytosol. N-acetylgalactosamine kinase (ITP), encoded by Galk2.
- atp c10h12n5o13p3 + n-acetyl-d-glucosamine -> proton + adp c10h12n5o10p2 + n-acetyl-d-glucosamine 6-phosphate in the cytosol. N-acetylglucosamine kinase (EC 2.7.1.59), encoded by Nagk.
- n-acetyl-d-glucosamine 6-phosphate <-> n-acetyl-d-glucosamine 1-phosphate in the cytosol. phosphoacetylglucosamine mutase (EC 5.4.2.3), encoded by Pgm3.
- proton + Uridine 5'-triphosphate + n-acetyl-d-glucosamine 1-phosphate -> diphosphate + udp-n-acetyl-d-glucosamine in the cytosol. UDP-N-acetylglucosamine diphosphorylase (EC 2.7.7.23), encoded by Uap1 or Uap1l1.
- h2o + udp-n-acetyl-d-glucosamine -> proton + udp c9h11n2o12p2 + n-acetyl-d-mannosamine in the cytosol. UDP-N-acetyl-D-glucosamine 2-epimerase (Hydrolysis), encoded by Gne.
- atp c10h12n5o13p3 + n-acetyl-d-mannosamine -> proton + adp c10h12n5o10p2 + n-acetyl-d-mannosamine 6-phosphate in the cytosol. N-acetyl-D-mannosamine kinase (EC 2.7.1.60), encoded by Gne or Nagk.
- h2o + phosphoenolpyruvate + n-acetyl-d-mannosamine 6-phosphate -> phosphate + n-acetylneuraminate 9-phosphate in the cytosol. N-Acetylneuraminate 9-phosphate pyruvate-lyase (pyruvate-phosphorylating) (EC 2.5.1.57), encoded by Nans.
- h2o + n-acetylneuraminate 9-phosphate -> phosphate + n-acetylneuraminate in the cytosol. N-Acetylneuraminate 9-phosphate phosphohydrolase (EC 3.1.3.29), encoded by Nanp.
- ctp c9h12n3o14p3 + n-acetylneuraminate -> diphosphate + cmp-n-acetylneuraminate in the cytosol. CMP sialic acid synthase, encoded by Cmas.
- h2o + n-acetyl-d-glucosamine 6-phosphate -> acetate + d-glucosamine 6-phosphate in the cytosol. N-acetylglucosamine-6-phosphate deacetylase (EC 3.5.1.25), encoded by Amdhd2.
- acetyl-coa + d-glucosamine 6-phosphate -> proton + coenzyme a + n-acetyl-d-glucosamine 6-phosphate in the cytosol. N-acetylglucosamine-6-phosphate synthase, encoded by Gnpnat1.
- h2o + d-glucosamine 6-phosphate -> ammonium + d-fructose 6-phosphate in the cytosol. glucosamine-6-phosphate deaminase (EC 3.5.99.6), encoded by Gnpda2 or Gnpda1.
- l-glutamine + d-fructose 6-phosphate -> l-glutamate(1-) + d-glucosamine 6-phosphate in the cytosol. glutamine-fructose-6-phosphate transaminase (EC 2.6.1.16), encoded by Gfpt2.
- h2o + phosphoenolpyruvate + d-mannose 6-phosphate -> phosphate + 2-keto-3-deoxy-d-glycero-d-galactononic acid 9-phosphate in the cytosol. N-Acetylneuraminate 9-phosphate pyruvate-lyase (pyruvate-phosphorylating), encoded by Nans.
- h2o + 2-keto-3-deoxy-d-glycero-d-galactononic acid 9-phosphate -> phosphate + 2-keto-3-deoxy-d-glycero-d-galactononic acid in the cytosol. 2-keto-3deoxy-D-glycero-D-galactononic acid phosphohydrolase, no gene assigned.
- n-acetylneuraminate + ctp c9h12n3o14p3 -> diphosphate + cmp-n-acetylneuraminate in the nucleus. CMP sialic acid synthase, nuclear (EC 2.7.7.43), encoded by Cmas.
- proton + udp-d-glucuronate -> co2 + udp-d-xylose in the endoplasmic reticulum. UDP-D-Glucuronate Carboxy-Lyase (UDP-D-Xylose-Forming), encoded by Uxs1.
- proton + nicotinamide adenine dinucleotide - reduced + gdp-4-dehydro-6-deoxy-d-mannose -> nicotinamide adenine dinucleotide + gdp-l-fucose in the cytosol. GDP-L-fucose:NADP+ 4-oxidoreductase (3,5-epimerizing) Fructose and mannose metabolism EC:1.1.1.271, encoded by Gfus.

Genes: Galk2, Gnpnat1, Nagk, Pgm3, Nans, Nanp, Amdhd2, Gne, Cmas, Gnpda2, Gnpda1, Gfpt2, Uxs1, Gfus, Gale, LOC100759306, Uap1, Uap1l1